MetaCyc:D-galactose degradation I (Leloir pathway) in Arabidopsis thaliana
Subsystem of Model Exported from COBRA Toolbox (emilpaulitz/PCM), a genome-scale metabolic model of Arabidopsis thaliana. It holds 5 reactions and 8 genes.

1. Phosphoglucomutase (PGM_h), EC 5.4.2.2
   beta-D-glucose 6-phosphate <=> Glucose 1-phosphate  (chloroplast)
   Genes: LOC113275010 or LOC113304587 or lcl_NC_039361.1_prot_XP_026380222.1_1045 or lcl_NC_039361.1_prot_XP_026380897.1_2074 or lcl_NC_039362.1_prot_XP_026386751.1_2107 or lcl_NC_039365.1_prot_XP_026409513.1_1039
   KEGG R08639; MetaNetX MNXR145962

2. alpha-D-glucose 1,6-phosphomutase (R08639), EC 5.4.2.2
   2 H+, proton + Glucose 1-phosphate <=> D-Glucose 6-phosphate  (chloroplast)
   Genes: LOC113275010 or LOC113304587 or lcl_NC_039361.1_prot_XP_026380222.1_1045 or lcl_NC_039365.1_prot_XP_026409513.1_1039
   KEGG R08639; MetaNetX MNXR145962

3. UDP-glucose:alpha-D-galactose-1-phosphate uridylyltransferase (R00955), EC 2.7.7.12
   UDP-Glucose + alpha-D-Galactose 1-phosphate <=> UDP-alpha-D-galactose + 2 H+, proton + Glucose 1-phosphate  (chloroplast)
   Rhea 13989, 13990; KEGG R00955; MetaNetX MNXR152269
   Note: Evidence and GPR from Uniprot or BRENDA

4. UDPG epimerase (UGE_h), EC 5.1.3.2
   UDP-Glucose <=> UDP-alpha-D-galactose  (chloroplast)
   Rhea 22168, 22169; KEGG R00291; MetaNetX MNXR152254

5. ATP:alpha-D-galactose 1-phosphotransferase (R01092), EC 2.7.1.6
   Adenosine 5-triphosphate + H+, proton + alpha-D-Galactose <=> Adenosine 5-diphosphate + alpha-D-Galactose 1-phosphate  (chloroplast)
   Genes: Potri.008G102800 or Potri.010G148100
   Rhea 13553, 13554; KEGG R01092; MetaNetX MNXR198785
   Note: Evidence and GPR from Uniprot or BRENDA

Genes: LOC113275010, LOC113304587, lcl_NC_039361.1_prot_XP_026380222.1_1045, lcl_NC_039365.1_prot_XP_026409513.1_1039, lcl_NC_039361.1_prot_XP_026380897.1_2074, lcl_NC_039362.1_prot_XP_026386751.1_2107, Potri.008G102800, Potri.010G148100